Pyrimidine metabolism in Escherichia coli O7:K1 str. CE10
Subsystem of Path2Models BMID000000142490, a genome-scale metabolic model of Escherichia coli O7:K1 str. CE10. It holds 85 reactions and 66 genes.
The model assigns no subsystems; reactions are grouped by the KEGG pathway of their KEGG reaction, so a group may be only a fragment of its pathway. Arrows are two-way because the pipeline did not curate directions.

1. ATP:UMP phosphotransferase, EC 2.7.4.14, 2.7.4.22, 2.7.4.25, 2.7.4.4
   UDP + ADP ⇌ ATP + UMP(2-)  (intracellular)
   Genes: CE10_0173 or CE10_0938

2. UMP:diphosphate phospho-alpha-D-ribosyltransferase, EC 2.4.2.9
   uracil + 5-phosphoribosyl diphosphate ⇌ diphosphate(3-) + UMP(2-)  (intracellular)
   Genes: CE10_2873

3. Orotidine-5'-phosphate:diphosphate phospho-alpha-D-ribosyl-transferase, EC 2.4.2.10
   orotate + 5-phosphoribosyl diphosphate ⇌ diphosphate(3-) + orotidine 5'-phosphate(3-)  (intracellular)
   Genes: CE10_4200

4. orotidine-5'-phosphate carboxy-lyase (UMP-forming), EC 4.1.1.23
   H(+) + orotidine 5'-phosphate(3-) ⇌ CO(2) + UMP(2-)  (intracellular)
   Genes: CE10_1524

5. ATP:uridine 5'-phosphotransferase, EC 2.7.1.48
   H(+) + ADP + UMP(2-) ⇌ uridine + ATP  (intracellular)
   Genes: CE10_2385

6. UTP:uridine 5'-phosphotransferase, EC 2.7.1.48
   2 H(+) + UDP + UMP(2-) ⇌ UTP (3-) + uridine  (intracellular)
   Genes: CE10_2385

7. GTP:uridine 5'-phosphotransferase, EC 2.7.1.48
   H(+) + uridine + GTP ⇌ H(+) + GDP(2-) + UMP(2-)  (intracellular)
   Genes: CE10_2385

8. GTP:cytidine 5'-phosphotransferase, EC 2.7.1.-, 2.7.1.48
   H(+) + cytidine + GTP ⇌ H(+) + GDP(2-) + CMP  (intracellular)
   Genes: CE10_2385

9. ITP:uridine 5'-phosphotransferase, EC 2.7.1.48
   2 H(+) + UMP(2-) + IDP ⇌ uridine + ITP(3-)  (intracellular)
   Genes: CE10_2385

10. ITP:cytidine 5'-phosphotransferase, EC 2.7.1.48
   2 H(+) + CMP + IDP ⇌ cytidine + ITP(3-)  (intracellular)
   Genes: CE10_2385

11. ATP:cytidine 5'-phosphotransferase, EC 2.7.1.-, 2.7.1.48, 2.7.1.76
   H(+) + CMP + ADP ⇌ ATP + cytidine  (intracellular)
   Genes: CE10_2385

12. UTP:cytidine 5'-phosphotransferase, EC 2.7.1.48
   2 H(+) + UDP + CMP ⇌ UTP (3-) + cytidine  (intracellular)
   Genes: CE10_2385

13. dATP:cytidine 5'-phosphotransferase, EC 2.7.1.48
   H(+) + CMP + dADP ⇌ dATP + cytidine  (intracellular)
   Genes: CE10_2385

14. dGTP:cytidine 5'-phosphotransferase, EC 2.7.1.48
   2 H(+) + CMP + dGDP ⇌ cytidine + dGTP(3-)  (intracellular)
   Genes: CE10_2385

15. dTTP:cytidine 5'-phosphotransferase, EC 2.7.1.48
   2 H(+) + dTDP + CMP ⇌ cytidine + dTTP(3-)  (intracellular)
   Genes: CE10_2385

16. dCTP:cytidine 5'-phosphotransferase, EC 2.7.1.48
   2 H(+) + CMP + dCDP ⇌ cytidine + dCTP(3-)  (intracellular)
   Genes: CE10_2385

17. dUTP:cytidine 5'-phosphotransferase, EC 2.7.1.48
   2 H(+) + CMP + dUDP ⇌ cytidine + dUTP(3-)  (intracellular)
   Genes: CE10_2385

18. Cytidine-5'-monophosphate phosphohydrolase, EC 3.1.3.1, 3.1.3.2, 3.1.3.5
   H2O + CMP ⇌ cytidine + phosphate  (intracellular)
   Genes: CE10_0452 or CE10_2673 or CE10_3169 or CE10_5120

19. Cytidine aminohydrolase, EC 3.5.4.5
   H(+) + H2O + cytidine ⇌ NH4(+) + uridine  (intracellular)
   Genes: CE10_2514

20. CTP aminohydrolase, EC 3.5.4.13
   H(+) + H2O + CTP(3-) ⇌ UTP (3-) + NH4(+)  (intracellular)
   Genes: CE10_2384

21. UTP:ammonia ligase (ADP-forming), EC 6.3.4.2
   2 H(+) + CTP(3-) + ADP + phosphate ⇌ UTP (3-) + NH4(+) + ATP  (intracellular)
   Genes: CE10_3204

22. Cytosine aminohydrolase, EC 3.5.4.1
   H(+) + H2O + cytosine ⇌ NH4(+) + uracil  (intracellular)
   Genes: CE10_0305

23. dCTP aminohydrolase, EC 3.5.4.13, 3.5.4.14
   H(+) + H2O + dCTP(3-) ⇌ NH4(+) + dUTP(3-)  (intracellular)
   Genes: CE10_2384

24. dUTP:uridine 5'-phosphotransferase, EC 2.7.1.48
   2 H(+) + dUDP + UMP(2-) ⇌ uridine + dUTP(3-)  (intracellular)
   Genes: CE10_2385

25. 2'-Deoxyuridine 5'-triphosphate:oxydized-thioredoxin 2'-oxidoreductase, EC 1.17.4.2
   thioredoxin disulfide + H2O + dUTP(3-) ⇌ UTP (3-) + thioredoxin  (intracellular)
   Genes: CE10_4984

26. 2'-Deoxyuridine 5'-diphosphate:oxidized-thioredoxin 2'-oxidoreductase, EC 1.17.4.1
   thioredoxin + UDP ⇌ thioredoxin disulfide + H2O + dUDP  (intracellular)
   Genes: CE10_2611 or CE10_2612 or CE10_3096 or CE10_3097

27. ATP:dUDP phosphotransferase, EC 2.7.4.6
   H(+) + ATP + dUDP ⇌ dUTP(3-) + ADP  (intracellular)
   Genes: CE10_2948

28. dUTP nucleotidohydrolase, EC 3.6.1.19, 3.6.1.23
   H2O + dUTP(3-) ⇌ H(+) + diphosphate(3-) + dUMP  (intracellular)
   Genes: CE10_4197 or CE10_3396

29. ATP:dUMP phosphotransferase, EC 2.7.4.14, 2.7.4.22, 2.7.4.25, 2.7.4.4, 2.7.4.9, 2.7.4.-
   dUDP + ADP ⇌ dUMP + ATP  (intracellular)
   Genes: CE10_1178

30. ATP:deoxyuridine 5'-phosphotransferase, EC 2.7.1.21, 2.7.1.76
   H(+) + dUMP + ADP ⇌ ATP + 2'-deoxyuridine  (intracellular)
   Genes: CE10_1416

31. Deoxycytidine aminohydrolase, EC 3.5.4.14, 3.5.4.5
   H(+) + H2O + 2'-deoxycytidine ⇌ NH4(+) + 2'-deoxyuridine  (intracellular)
   Genes: CE10_2514

32. deoxyuridine:orthophosphate 2-deoxy-D-ribosyltransferase, EC 2.4.2.1, 2.4.2.2, 2.4.2.23, 2.4.2.4
   2'-deoxyuridine + phosphate ⇌ uracil + 2-deoxy-alpha-D-ribose 1-phosphate(2-)  (intracellular)
   Genes: CE10_5189 or CE10_5187

33. thymidine:phosphate deoxy-alpha-D-ribosyltransferase, EC 2.4.2.2, 2.4.2.4
   thymidine + phosphate ⇌ thymine + 2-deoxy-alpha-D-ribose 1-phosphate(2-)  (intracellular)
   Genes: CE10_5187

34. 5-Methylcytosine aminohydrolase, EC 3.5.4.1
   H(+) + H2O + 5-methylcytosine ⇌ NH4(+) + thymine  (intracellular)
   Genes: CE10_0305

35. R09983, EC 3.5.1.-
   H(+) + H2O + (Z)-3-aminoacrylate ⇌ NH4(+) + 3-oxopropanoate  (intracellular)
   Genes: CE10_1087

36. 3-hydroxypropionate:NADP+ oxidoreductase, EC 1.1.1.-, 1.1.1.298
   H(+) + 3-oxopropanoate + NADPH ⇌ NADP(+) + 3-hydroxypropanoate  (intracellular)
   Genes: CE10_1775 or CE10_1086

37. NADPH:oxidized-thioredoxin oxidoreductase, EC 1.6.4.5, 1.8.1.9
   H(+) + thioredoxin disulfide + NADPH ⇌ thioredoxin + NADP(+)  (intracellular)
   Genes: CE10_0913

38. 2'-Deoxyuridine 5'-triphosphate:oxydized-thioredoxin 2'-oxidoreductase, EC 1.17.4.2
   thioredoxin + CTP(3-) ⇌ thioredoxin disulfide + H2O + dCTP(3-)  (intracellular)
   Genes: CE10_4984

39. dCTP:uridine 5'-phosphotransferase, EC 2.7.1.48
   2 H(+) + dCDP + UMP(2-) ⇌ uridine + dCTP(3-)  (intracellular)
   Genes: CE10_2385

40. ATP:dCDP phosphotransferase, EC 2.7.4.6
   H(+) + ATP + dCDP ⇌ dCTP(3-) + ADP  (intracellular)
   Genes: CE10_2948

41. Deoxycytidine triphosphate:DNA deoxynucleotidyltransferase (DNA-directed), EC 2.7.7.7
   diphosphate(3-) + DNA ⇌ dCTP(3-) + DNA  (intracellular)
   Genes: CE10_0186 or CE10_0220 or CE10_0442 or CE10_0638 or CE10_1179 or CE10_2127 or CE10_4346 or CE10_4523 or CE10_5004 or CE10_5118

42. deoxythymidine triphosphate:DNA deoxynucleotidyltransferase (DNA-directed), EC 2.7.7.7
   diphosphate(3-) + DNA ⇌ dTTP(3-) + DNA  (intracellular)
   Genes: CE10_0186 or CE10_0220 or CE10_0442 or CE10_0638 or CE10_1179 or CE10_2127 or CE10_4346 or CE10_4523 or CE10_5004 or CE10_5118

43. dTTP:uridine 5'-phosphotransferase, EC 2.7.1.48
   2 H(+) + dTDP + UMP(2-) ⇌ uridine + dTTP(3-)  (intracellular)
   Genes: CE10_2385

44. ATP:dTDP phosphotransferase, EC 2.7.4.6
   H(+) + dTDP + ATP ⇌ dTTP(3-) + ADP  (intracellular)
   Genes: CE10_2948

45. dATP:uridine 5'-phosphotransferase, EC 2.7.1.48
   H(+) + dADP + UMP(2-) ⇌ dATP + uridine  (intracellular)
   Genes: CE10_2385

46. dGTP:uridine 5'-phosphotransferase, EC 2.7.1.48
   2 H(+) + dGDP + UMP(2-) ⇌ uridine + dGTP(3-)  (intracellular)
   Genes: CE10_2385

47. Uridine 5'-monophosphate phosphohydrolase, EC 3.1.3.1, 3.1.3.2, 3.1.3.25, 3.1.3.31, 3.1.3.5, 3.1.4.16
   H2O + UMP(2-) ⇌ uridine + phosphate  (intracellular)
   Genes: CE10_0452 or CE10_2673 or CE10_3169 or CE10_5120

48. Uridine:phosphate alpha-D-ribosyltransferase, EC 2.4.2.2, 2.4.2.3
   uridine + phosphate ⇌ uracil + alpha-D-ribose 1-phosphate(2-)  (intracellular)
   Genes: CE10_4486

49. Cytidine:orthophosphate alpha-D-ribosyltransferase, EC 2.4.2.2
   cytidine + phosphate ⇌ alpha-D-ribose 1-phosphate(2-) + cytosine  (intracellular)
   Genes: CE10_2534

50. Cytidine ribohydrolase, EC 3.2.2.1, 3.2.2.3, 3.2.2.8
   H2O + cytidine ⇌ beta-D-ribose + cytosine  (intracellular)
   Genes: CE10_2534

51. uracil,FMNH2:oxygen oxidoreductase (uracil hydroxylating, ring-opening), EC 1.14.99.46
   H(+) + (Z)-3-ureidoacrylate peracid + flavin mononucleotide ⇌ uracil + FMNH2 + dioxygen  (intracellular)
   Genes: CE10_1085 or CE10_1090

52. uracil hydro-lyase (adding D-ribose 5-phosphate;pseudouridine-5'-phosphate-forming), EC 3.2.-.-, 4.2.1.70
   H2O + pseudouridine 5'-phosphate(2-) ⇌ uracil + D-ribose 5-phosphate  (intracellular)
   Genes: CE10_2537 or CE10_4264

53. 2'-Deoxycytidine diphosphate:oxidized-thioredoxin 2'-oxidoreductase, EC 1.17.4.1
   thioredoxin + CDP ⇌ thioredoxin disulfide + H2O + dCDP  (intracellular)
   Genes: CE10_2611 or CE10_2612 or CE10_3096 or CE10_3097

54. ATP:dCMP phosphotransferase, EC 2.7.4.14, 2.7.4.25, 2.7.4.-
   dCDP + ADP ⇌ dCMP(2-) + ATP  (intracellular)
   Genes: CE10_0938

55. 2'-Deoxycytidine 5'-monophosphate phosphohydrolase, EC 3.1.3.-, 3.1.3.5
   H2O + dCMP(2-) ⇌ 2'-deoxycytidine + phosphate  (intracellular)
   Genes: CE10_0452 or CE10_2673 or CE10_3169 or CE10_5120

56. dCDP nucleotidohydrolase, EC 3.6.1.12, 3.6.1.15, 3.6.1.19, 3.6.1.6, 3.6.1.9
   H2O + dCDP ⇌ H(+) + dCMP(2-) + phosphate  (intracellular)
   Genes: CE10_0938

57. 5,10-Methylenetetrahydrofolate:dUMP C-methyltransferase, EC 2.1.1.45
   (6R)-5,10-methylenetetrahydrofolate + dUMP ⇌ dTMP + dihydrofolate(2-)  (intracellular)
   Genes: CE10_3254

58. ATP:dTMP phosphotransferase, EC 2.7.4.12, 2.7.4.9
   dTDP + ADP ⇌ dTMP + ATP  (intracellular)
   Genes: CE10_1178

59. Thymidylate 5'-phosphohydrolase, EC 3.1.3.35, 3.1.3.5
   H2O + dTMP ⇌ thymidine + phosphate  (intracellular)
   Genes: CE10_0452 or CE10_2673 or CE10_3169 or CE10_5120

60. ATP:thymidine 5'-phosphotransferase, EC 2.7.1.21
   H(+) + dTMP + ADP ⇌ ATP + thymidine  (intracellular)
   Genes: CE10_1416

61. UTP:RNA uridylyltransferase, EC 2.7.7.48, 2.7.7.52, 2.7.7.6
   diphosphate(3-) + A 3'-phosphopolynucleotide ⇌ UTP (3-) + A 3'-phosphopolynucleotide  (intracellular)
   Genes: CE10_3830 or CE10_4208 or CE10_4662 or CE10_4663

62. polyribonucleotide:phosphate uridylyltransferase, EC 2.7.7.8
   UDP + A 3'-phosphopolynucleotide ⇌ A 3'-phosphopolynucleotide + phosphate  (intracellular)
   Genes: CE10_3694

63. CTP:RNA cytidylyltransferase (DNA-directed), EC 2.7.7.48, 2.7.7.6
   A 3'-phosphopolynucleotide + CTP(3-) ⇌ diphosphate(3-) + A 3'-phosphopolynucleotide  (intracellular)
   Genes: CE10_3830 or CE10_4208 or CE10_4662 or CE10_4663

64. polyribonucleotide:phosphate cytidylyltransferase, EC 2.7.7.8
   CDP + A 3'-phosphopolynucleotide ⇌ A 3'-phosphopolynucleotide + phosphate  (intracellular)
   Genes: CE10_3694

65. Uridine triphosphate pyrophosphohydrolase, EC 3.1.3.31, 3.1.4.1, 3.6.1.19, 3.6.1.23, 3.6.1.8, 3.6.1.9
   H(+) + diphosphate(3-) + UMP(2-) ⇌ UTP (3-) + H2O  (intracellular)
   Genes: CE10_3205 or CE10_3396

66. ATP:UDP phosphotransferase, EC 2.7.4.6
   H(+) + UDP + ATP ⇌ UTP (3-) + ADP  (intracellular)
   Genes: CE10_2948

67. UTP:L-glutamine amido-ligase (ADP-forming), EC 6.3.4.2
   2 H(+) + CTP(3-) + ADP + L-glutamate + phosphate ⇌ UTP (3-) + H2O + ATP + L-glutamine zwitterion  (intracellular)
   Genes: CE10_3204

68. hydrogen-carbonate:L-glutamine amido-ligase (ADP-forming, carbamate-phosphorylating), EC 6.3.5.5
   H2O + 2 ATP + L-glutamine zwitterion + bicarbonate ⇌ 2 H(+) + carbamoyl phosphate(2-) + 2 ADP + L-glutamate + phosphate  (intracellular)
   Genes: CE10_0033 or CE10_0034

69. carbamoyl-phosphate:L-aspartate carbamoyltransferase, EC 2.1.3.2
   H(+) + N-carbamoyl-L-aspartate(2-) + phosphate ⇌ carbamoyl phosphate(2-) + L-aspartate(1-)  (intracellular)
   Genes: CE10_4991 or CE10_4992

70. CTP diphosphohydrolase (diphosphate-forming), EC 3.6.1.-, 3.6.1.19, 3.6.1.8
   H2O + CTP(3-) ⇌ H(+) + diphosphate(3-) + CMP  (intracellular)
   Genes: CE10_3205

71. UDP-glucose glucophosphohydrolase, EC 3.6.1.45, 3.6.1.8, 3.6.1.9
   H2O + UDP-D-glucose(2-) ⇌ 2 H(+) + UMP(2-) + alpha-D-glucose 1-phosphate(2-)  (intracellular)
   Genes: CE10_3205

72. (S)-dihydroorotate:fumarate oxidoreductase, EC 1.3.98.1
   orotate + succinate(2-) ⇌ (S)-dihydroorotate + fumarate(2-)  (intracellular)
   Genes: CE10_0973

73. (S)-dihydroorotate amidohydrolase, EC 3.5.2.3
   H2O + (S)-dihydroorotate ⇌ H(+) + N-carbamoyl-L-aspartate(2-)  (intracellular)
   Genes: CE10_1141

74. (S)-dihydroorotate:quinone oxidoreductase, EC 1.3.5.2
   orotate + a quinol ⇌ a quinone + (S)-dihydroorotate  (intracellular)
   Genes: CE10_0973

75. (S)-dihydroorotate:NAD+ oxidoreductase, EC 1.3.1.14, 1.3.3.2, 1.3.99.11
   H(+) + NADH(2-) + orotate ⇌ (S)-dihydroorotate + NAD(+)  (intracellular)
   Genes: CE10_0973

76. 5,6-Dihydrouracil amidohydrolase, EC 3.5.2.2
   H2O + 5,6-dihydrouracil ⇌ H(+) + N-carbamoyl-beta-alaninate  (intracellular)
   Genes: CE10_3312

77. ATP:CDP phosphotransferase, EC 2.7.4.3, 2.7.4.6
   H(+) + CDP + ATP ⇌ CTP(3-) + ADP  (intracellular)
   Genes: CE10_2948

78. ATP:CMP phosphotransferase, EC 2.7.4.14, 2.7.4.25, 2.7.4.3
   CDP + ADP ⇌ ATP + CMP  (intracellular)
   Genes: CE10_0938

79. 5,6-Dihydrothymine amidohydrolase, EC 3.5.2.2
   H2O + 5,6-dihydrothymine ⇌ H(+) + 3-ureido-isobutyrate  (intracellular)
   Genes: CE10_3312

80. ATP:pseudouridine 5'-phosphotransferase, EC 2.7.1.83
   H(+) + pseudouridine 5'-phosphate(2-) + ADP ⇌ ATP + pseudouridine  (intracellular)
   Genes: CE10_2538 or CE10_4262 or CE10_4265

81. 2',3'-Cyclic UMP 3'-nucleotidohydrolase, EC 3.1.4.16
   H2O + 2',3'-cyclic UMP ⇌ H(+) + 3'-UMP  (intracellular)
   Genes: CE10_4959

82. 2',3'-Cyclic CMP 3'-nucleotidohydrolase, EC 3.1.4.16
   H2O + 2',3'-cyclic CMP ⇌ H(+) + 3'-CMP  (intracellular)
   Genes: CE10_4959

83. (Z)-3-ureidoacrylate-peracid amidohydrolase, EC 3.5.1.-, 3.5.1.110
   H2O + (Z)-3-ureidoacrylate peracid ⇌ H(+) + (Z)-3-aminoperacrylic acid + carbamate  (intracellular)
   Genes: CE10_1089

84. R09982
   (Z)-3-aminoperacrylic acid ⇌ (Z)-3-aminoacrylate  (intracellular)
   Genes: CE10_1088

85. Ureidoacrylate amidohydrolase, EC 3.5.1.110
   H2O + (Z)-3-ureidoacrylate ⇌ H(+) + (Z)-3-aminoacrylate + carbamate  (intracellular)
   Genes: CE10_1089

Genes: CE10_2611, CE10_2612, CE10_3096, CE10_3097, CE10_0173, CE10_0938, CE10_0033, CE10_0034, CE10_4991, CE10_4992, CE10_1141, CE10_0973, CE10_4200, CE10_3694, CE10_3830, CE10_4208, CE10_4662, CE10_4663, CE10_2948, CE10_2384, CE10_3204, CE10_2873, CE10_2385, CE10_0452, CE10_2673, CE10_3169, CE10_5120, CE10_4486, CE10_3312, CE10_2514, CE10_0305, CE10_2534, CE10_0913, CE10_4984, CE10_0186, CE10_0220, CE10_0442, CE10_0638, CE10_1179, CE10_2127, CE10_4346, CE10_4523, CE10_5004, CE10_5118, CE10_4197, CE10_3396, CE10_1178, CE10_1416, CE10_5189, CE10_5187, CE10_3254, CE10_2538, CE10_4262, CE10_4265, CE10_1524, CE10_3205, CE10_4959, CE10_1085, CE10_1090, CE10_1089, CE10_1775, CE10_1086, CE10_1088, CE10_1087, CE10_2537, CE10_4264